Ruminococcus_sp_5_1_39BFAA (ChildrenGutMicrobialGEMs): Histidine metabolism
Organism: Ruminococcus sp. 5
11 reactions.

reaction | equation | compartment | EC | gene rule | PMID
rxn02160: L-Histidinol-phosphate phosphohydrolase | H2O + L-histidinol-phosphate → H+ + Phosphate + L-Histidinol | cytosol | 3.1.3.15 | - | -
rxn02159: L-Histidinol:NAD+ oxidoreductase | L-Histidinol + NAD ⇌ H+ + NADH + L-Histidinal | cytosol | 1.1.1.23 | - | -
rxn00863: L-Histidinal:NAD+ oxidoreductase | H2O + NAD + L-Histidinal → 2 H+ + NADH + L-Histidine | cytosol | 1.1.1.23 | - | -
rxn02853: Imidazole acetaldehyde:NAD+ oxidoreductase | H2O + NAD + Imidazole acetaldehyde → 2 H+ + NADH + 4-Imidazoleacetate | cytosol | 1.2.1.3 | - | -
rxn02320: 5-Amino-2-oxopentanoate:2-oxoglutarate aminotransferase | L-histidinol-phosphate + 2-Oxoglutarate ⇌ L-Glutamate + imidazole acetol-phosphate | cytosol | 2.6.1.9 | - | -
rxn00789: 1-(5-Phospho-D-ribosyl)-ATP:pyrophosphate phosphoribosyl-transferase | ATP + PRPP → PPi + Phosphoribosyl-ATP | cytosol | 2.4.2.17 | - | -
rxn02834: Phosphoribosyl-ATP pyrophosphohydrolase | H2O + Phosphoribosyl-ATP → PPi + Phosphoribosyl-AMP | cytosol | 3.6.1.31 | - | -
rxn02835: 1-(5-phospho-D-ribosyl)-AMP 1,6-hydrolase | H2O + Phosphoribosyl-AMP ⇌ phosphoribosylformiminoaicar-phosphate | cytosol | 3.5.4.19 | - | -
rxn03175: N-(5'-Phospho-D-ribosylformimino)-5-amino-1- | phosphoribosylformiminoaicar-phosphate ⇌ phosphoribulosylformimino-AICAR-phosphate | cytosol | 5.3.1.16 | - | -
rxn03135: Imidazole-glycerol-3-phosphate synthase | L-Glutamine + phosphoribulosylformimino-AICAR-phosphate → H+ + L-Glutamate + AICAR + D-erythro-imidazol-glycerol-phosphate | cytosol | 2.4.2.- | - | -
rxn02473: D-erythro-1-(Imidazol-4-yl)glycerol 3-phosphate hydro-lyase | D-erythro-imidazol-glycerol-phosphate → H2O + imidazole acetol-phosphate | cytosol | 4.2.1.19 | - | -